Glycerolipid metabolism - Shewanella baltica OS223
KEGG pathway sbp00561
Organism: Shewanella baltica OS223 (Prokaryotes > Bacteria > other Gammaproteobacteria > Shewanella)
The steps and any description are KEGG's general ones. This genome's genes are matched to them by orthology.
Class: Metabolism > Lipid metabolism

[Reactions]
  sn-Glycerol 3-phosphate => 1-Acyl-sn-glycerol 3-phosphate. sn-Glycerol 3-phosphate + Acyl-CoA <=> 1-Acyl-sn-glycerol 3-phosphate + CoA (R00851, EC 2.3.1.15). Catalysed by glycerol-3-phosphate O-acyltransferase: Sbal223_4109.
  1-Acyl-sn-glycerol 3-phosphate => Phosphatidate. Phosphatidate + CoA <=> 1-Acyl-sn-glycerol 3-phosphate + Acyl-CoA (R02241, EC 2.3.1.51). Catalysed by 1-acyl-sn-glycerol-3-phosphate acyltransferase: Sbal223_3739.
  Glycerol => sn-Glycerol 3-phosphate. ATP + Glycerol <=> ADP + sn-Glycerol 3-phosphate (R00847, EC 2.7.1.30). Catalysed by glycerol kinase: Sbal223_0416.
  Acyl phosphate + sn-Glycerol 3-phosphate => 1-Acyl-sn-glycerol 3-phosphate. Acyl phosphate + sn-Glycerol 3-phosphate <=> 1-Acyl-sn-glycerol 3-phosphate + Orthophosphate (R12241, EC 2.3.1.275). Catalysed by acyl phosphate:glycerol-3-phosphate acyltransferase: Sbal223_3164.
  Glycerol <=> Glycerone. Glycerol + NAD+ <=> Glycerone + NADH + H+ (R01034, EC 1.1.1.6). Catalysed by glycerol dehydrogenase: Sbal223_1007.
  D-Glycerate => 2-Phospho-D-glycerate. D-Glycerate + ATP <=> 2-Phospho-D-glycerate + ADP (R08572, EC 2.7.1.165). Catalysed by glycerate 2-kinase: Sbal223_2773.
  Glycerol <=> D-Glyceraldehyde. Glycerol + NADP+ <=> D-Glyceraldehyde + NADPH + H+ (R01041, EC 1.1.1.2). Catalysed by alcohol dehydrogenase (NADP+): Sbal223_3610.
  Acyl-[acyl-carrier protein] => Acyl phosphate. Acyl-[acyl-carrier protein] + Orthophosphate <=> Acyl phosphate + Acyl-carrier protein (R12240, EC 2.3.1.274). Catalysed by phosphate acyltransferase: Sbal223_2651.
